gapfilled_cpd11416_c0 (C-CoMP-STC/GEM-mit1002): Ubiquinone and other terpenoid-quinone biosynthesis
Organism: an organism or community that the file does not name
16 reactions and 12 genes.
The model file names no subsystems; reactions are grouped by the subsystem or pathway that their identifiers have in BiGG, VMH, KEGG or MetaCyc, so a group may be only a fragment of its pathway.

- 2-Oxoglutarate + L-Tyrosine ⇌ L-Glutamate + p-hydroxyphenylpyruvate in the cytosol. L-Tyrosine:2-oxoglutarate aminotransferase (EC 2.6.1.1, 2.6.1.5, 2.6.1.57), encoded by 2548 or 2073 or 2183.
- O2 + p-hydroxyphenylpyruvate → CO2 + Homogentisate in the cytosol. 4-Hydroxyphenylpyruvate:oxygen oxidoreductase (hydroxylating,decarboxylating) (EC 1.13.11.27), encoded by 1490.
- Chorismate → Pyruvate + 4-Hydroxybenzoate in the cytosol. chorismate pyruvate-lyase (4-hydroxybenzoate-forming) (EC 4.1.3.40), encoded by 64.
- 4-Hydroxybenzoate + Solanesyl diphosphate → PPi + H+ + Nonaprenyl-4-hydroxybenzoate in the cytosol. solanesyl-diphosphate:4-hydroxybenzoate nonaprenyltransferase (EC 2.5.1.39), encoded by 65.
- 4-Hydroxybenzoate + Farnesylfarnesylgeraniol → PPi + H+ + 3-Octaprenyl-4-hydroxybenzoate in the cytosol. all-trans-octaprenyl-diphosphate:4-hydroxybenzoate 3-octaprenyltransferase (EC 2.5.1.-, 2.5.1.39), encoded by 65.
- H+ + 3-Octaprenyl-4-hydroxybenzoate → CO2 + 2-Octaprenylphenol in the cytosol. 3-octaprenyl-4-hydroxybenzoate carboxy-lyase (EC 4.1.1.-), encoded by 3497.
- NADPH + O2 + H+ + 2-Octaprenylphenol → H2O + NADP + 2-Octaprenyl-6-hydroxyphenol in the cytosol. rxn03394 (EC 1.14.13.-), encoded by 2881.
- S-Adenosyl-L-methionine + 2-Octaprenyl-6-hydroxyphenol ⇌ S-Adenosyl-homocysteine + H+ + 2-Octaprenyl-6-methoxyphenol in the cytosol. S-adenosyl-L-methionine:3-(all-trans-octaprenyl)benzene-1,2-diol 2-O-methyltransferase (EC 2.1.1.222), encoded by 3656 or 2109 or 3656 or 2109.
- S-Adenosyl-L-methionine + 2-Octaprenyl-3-methyl-5-hydroxy-6-methoxy-1,4-benzoquinone ⇌ S-Adenosyl-homocysteine + H+ + Ubiquinone-8 in the cytosol. 3-demethylubiquinone-9 3-o-methyltransferase (EC 2.1.1.64), encoded by 3656 or 2109 or 3656 or 2109.
- NADPH + O2 + 2-Octaprenyl-6-methoxyphenol → H2O + NADP + H+ + 2-Octaprenyl-6-methoxy-1,4-benzoquinone in the cytosol. rxn03396 (EC 1.14.13.-), encoded by 2882.
- NADPH + O2 + H+ + 2-Octaprenyl-3-methyl-6-methoxy-1,4-benzoquinone → H2O + NADP + 2-Octaprenyl-3-methyl-5-hydroxy-6-methoxy-1,4-benzoquinone in the cytosol. 2-Octaprenyl-3-methyl-6-methoxy-1,4-benzoquinone ,NADPH2:oxygen oxidoreductase (EC 1.14.13.-), encoded by 1428.
- Chorismate → Isochorismate in the cytosol. Chorismate hydroxymutase (EC 5.4.4.2, 5.4.99.6), no gene assigned.
- 2-Oxoglutarate + H+ + Isochorismate → CO2 + 2-Succinyl-5-enolpyruvyl-6-hydroxy-3-cyclohexene-1-carboxylate in the cytosol. 2-succinyl-5-enolpyruvyl-6-hydroxy-3-cyclohexene-1-carboxylate synthase (EC 2.2.1.9), no gene assigned.
- 2-Succinyl-5-enolpyruvyl-6-hydroxy-3-cyclohexene-1-carboxylate → SHCHC + Pyruvate in the cytosol. 2-succinyl-6-hydroxy-2,4-cyclohexadiene-1-carboxylate synthase (EC 4.2.99.20), no gene assigned.
- SHCHC → H2O + Succinylbenzoate in the cytosol. (1R,6R)-6-hydroxy-2-succinylcyclohexa-2,4-diene-1-carboxylate hydrolyase (2-succinylbenzoate-forming) (EC 4.2.1.113), no gene assigned.
- Succinylbenzoate + ATP + CoA → PPi + AMP + H+ + Succinylbenzoyl-CoA in the cytosol. O-Succinylbenzoate:CoA ligase (AMP-forming) (EC 6.2.1.26), no gene assigned.

Genes: 3656, 2109, 65, 2548, 2073, 2183, 64, 1428, 1490, 3497, 2881, 2882